EMBL GEMs Clostridium cadaveris AGR2141: Central Metabolism
Organism: Clostridium cadaveris AGR2141
6 reactions and 4 genes.
The model file names no subsystems; reactions are grouped by the subsystem or pathway that their identifiers have in BiGG, VMH, KEGG or MetaCyc, so a group may be only a fragment of its pathway.

reaction | equation | compartment | EC | gene rule | PMID
GHBDHy: Gamma-hydroxybutyrate dehydrogenase (NADPH) | H+ + NADPH + Succinic semialdehyde ⇌ Gamma-hydroxybutyrate + NADP+ | cytosol | 1.1.1.-, 1.1.1. | - | -
OCOAT3r: 3-oxoacid CoA-transferase (Succinyl-CoA: 4-hydroxybutanoate) | Gamma-hydroxybutyrate + Succinyl-CoA ⇌ Succinate + 4-Hydroxybutanoyl-CoA | cytosol | - | KQH81_RS12680 | -
INS2D: Inositol 2-dehydrogenase | Myo-Inositol + NAD+ → H+ + NADH + 2-Inosose | cytosol | 1.1.1.18 | KQH81_RS00100 | -
OCOAT1: 3-oxoacid CoA-transferase (Succinyl-CoA: acetoacetate) | Acetoacetate + Succinyl-CoA → Acetoacetyl-CoA + Succinate | cytosol | 2.8.3.5 | KQH81_RS12680 | -
PPDK: Pyruvate,phosphate dikinase. | ATP + Phosphate + Pyruvate → AMP + H+ + Phosphoenolpyruvate + Diphosphate | cytosol | 2.7.9.1 | ppdK | -
VACOAI: Vinylacetyl-CoA Delta-isomerase | Vinylacetyl-CoA ⇌ Crotonoyl-CoA | cytosol | 5.3.3.3 | KQH81_RS12675 | -